One subsystem of 2420310.3 (emmamglass/Bacterial_Pathogens_GENRE_Database), a genome-scale metabolic model of Streptococcus sp. FDAARGOS_522: 3 reactions and 9 genes.
The model file names no subsystems; reactions are grouped by the subsystem or pathway that their identifiers have in BiGG, VMH, KEGG or MetaCyc, so a group may be only a fragment of its pathway.
Gene identifiers with a prefix, such as sagm:BSA_11170, appear to be sequence matches in KEGG and can belong to other species.

reaction | equation | compartment | EC | gene rule | PMID
ATP:carbamate phosphotransferase | Carbamate + ATP <=> ADP + Carbamoylphosphate | cytosol | 2.7.2.2 | sagm:BSA_11170 or sags:SaSA20_1764 or sagm:BSA_11160 or sak:SAK_1396 or sagm:BSA_21150 or haxi:HAALTHF_04080n or sak:SAK_1395 | -
ethylnitronate:oxygen 2-oxidoreductase (nitrite-forming) | Ethylnitronate + O2 + H+ + FMNH2 <=> H2O + FMN + Acetaldehyde + Nitrite | cytosol | 1.13.12.16 | abut:Ami103574_14870 | -
ammonium-hydroxide:NADP+ oxidoreductase | Nitrite + 3 NADH + 4 H+ => NH4OH + H2O + 3 NAD | cytosol | 1.7.1.4 | hpk:Hprae_0884 | -

Subsystem: Nitrogen metabolism